Benzoate degradation in Limosilactobacillus fermentum
Subsystem of Lactobacillus fermentum strain 90 TC-4 (Tjmoutinho/Lactobacillus), a genome-scale metabolic model of Limosilactobacillus fermentum. It holds 3 reactions and 3 genes.
The model file names no subsystems; reactions are grouped by the subsystem or pathway that their identifiers have in BiGG, VMH, KEGG or MetaCyc, so a group may be only a fragment of its pathway.

reaction | equation | compartment | EC | gene rule | PMID
(S)-3-Hydroxybutanoyl-CoA:NADP+ oxidoreductase | NADP + (S)-3-Hydroxybutyryl-CoA <-> NADPH + H+ + Acetoacetyl-CoA | cytosol | 1.1.1.157 | 1613__SBML_DOT*SBML_DOT__peg_._1745 or 1613__SBML_DOT*SBML_DOT__peg_._1745 | -
4-Carboxymuconolactone carboxy-lyase | H+ + 4-Carboxymuconolactone -> CO2 + 3-oxoadipate-enol-lactone | cytosol | 4.1.1.44 | 1613__SBML_DOT*SBML_DOT__peg_._110 or 1613__SBML_DOT*SBML_DOT__peg_._111 | -
4-hydroxybenzoate,NADPH:oxygen oxidoreductase (1-hydroxylating, decarboxylating) | H2O + NADP + CO2 + Quinol -> NADPH + O2 + 2 H+ + 4-Hydroxybenzoate | cytosol | 1.14.13.64 | - | -